One subsystem of Path2Models BMID000000140993, a genome-scale metabolic model of Planctomyces brasiliensis (strain ATCC 49424 / DSM 5305 / JCM 21570 / NBRC 103401 / IFAM 1448): 6 reactions.
The model assigns no subsystems; reactions are grouped by the KEGG pathway of their KEGG reaction, so a group may be only a fragment of its pathway. Arrows are two-way because the pipeline did not curate directions.

1. 4,5:9,10-diseco-3-hydroxy-5,9,17-trioxoandrosta-1(10),2-diene-4-oate hydrolase ( (2Z,4Z)-2-hydroxyhexa-2,4-dienoate-forming), EC 3.7.1.17
   H2O + 3-Hydroxy-5,9,17-trioxo-4,5:9,10-disecoandrosta-1(10),2-dien-4-oate <-> H(+) + 2-Hydroxy-cis-hex-2,4-dienoate + 9,17-dioxo-1,2,3,4,10,19-hexanorandrostan-5-oate  (intracellular)

2. 3,4-Dihydroxy-9,10-secoandrosta-1,3,5(10)-triene-9,17-dione:oxygen 4,5-oxidoreductase (decyclizing), EC 1.13.11.25
   H(+) + 3-Hydroxy-5,9,17-trioxo-4,5:9,10-disecoandrosta-1(10),2-dien-4-oate <-> 3,4-dihydroxy-9,10-secoandrosta-1,3,5(10)-triene-9,17-dione + dioxygen  (intracellular)

3. 3-hydroxy-9,10-secoandrosta-1,3,5(10)-triene-9,17-dione,FMNH2:oxygen oxidoreductase, EC 1.14.14.12
   H(+) + H2O + 3,4-dihydroxy-9,10-secoandrosta-1,3,5(10)-triene-9,17-dione + flavin mononucleotide <-> FMNH2 + dioxygen + 3-hydroxy-9,10-secoandrosta-1,3,5(10)-triene-9,17-dione  (intracellular)

4. R09885
   3-hydroxy-9,10-secoandrosta-1,3,5(10)-triene-9,17-dione <-> 9alpha-hydroxyandrosta-1,4-diene-3,17-dione  (intracellular)

5. androsta-1,4-diene-3,17-dione,NADH:oxygen oxidoreductase (9alpha-hydroxylating), EC 1.14.13.142
   H2O + 9alpha-hydroxyandrosta-1,4-diene-3,17-dione + NAD(+) <-> H(+) + NADH(2-) + androsta-1,4-diene-3,17-dione + dioxygen  (intracellular)

6. androstenedione:acceptor Delta1-oxidoreductase, EC 1.3.99.4
   androstenedione + an oxidized electron acceptor <-> AH2 + androsta-1,4-diene-3,17-dione  (intracellular)

Subsystem: Steroid degradation